Peptide metabolism in Staphylococcus aureus M0513
Subsystem of AGORA2 Staphylococcus aureus M0513, a genome-scale metabolic model of Staphylococcus aureus M0513, version 2.01. It holds 18 reactions and 3 genes.

- L-alanyl-L-aspartate + Water ⇌ L-alanine + L-aspartate in the cytosol. Hydrolysis of L-alanyl-L-aspartate (EC 3.4.11.23), encoded by UIG_RS16495 or UIG_RS08220 or UIG_RS04850. MetaNetX MNXR63966.
- L-alanyl-L-glutamine + Water ⇌ L-alanine + L-glutamine in the cytosol. Hydrolysis of L-alanyl-L-glutamine (EC 3.4.11.23), encoded by UIG_RS16495 or UIG_RS08220 or UIG_RS04850. MetaNetX MNXR63967.
- L-alanyl-L-glutamate + Water ⇌ L-alanine + L-glutamate in the cytosol. Hydrolysis of L-alanyl-L-glutamate (EC 3.4.11.23), encoded by UIG_RS16495 or UIG_RS08220 or UIG_RS04850. MetaNetX MNXR46338.
- L-alanylglycine + Water ⇌ L-alanine + Glycine in the cytosol. Hydrolysis of L-alanylglycine (EC 3.4.11.23), encoded by UIG_RS16495 or UIG_RS08220 or UIG_RS04850. MetaNetX MNXR63968.
- L-alanyl-L-histidine + Water ⇌ L-alanine + L-histidine in the cytosol. Hydrolysis of L-alanyl-L-histidine (EC 3.4.11.23), encoded by UIG_RS16495 or UIG_RS08220 or UIG_RS04850. MetaNetX MNXR63969.
- L-alanyl-L-leucine + Water ⇌ L-alanine + L-leucine in the cytosol. Hydrolysis of L-alanyl-L-leucine (EC 3.4.11.23), encoded by UIG_RS16495 or UIG_RS08220 or UIG_RS04850. MetaNetX MNXR14387.
- L-alanyl-L-threonine + Water ⇌ L-alanine + L-threonine in the cytosol. Hydrolysis of L-alanyl-L-threonine (EC 3.4.11.23), encoded by UIG_RS16495 or UIG_RS08220 or UIG_RS04850. MetaNetX MNXR80879.
- Water + L-methionyl-L-alanine ⇌ L-alanine + L-methionine in the cytosol. Hydrolysis of L-methionyl-L-alanine (EC 3.4.11.23), encoded by UIG_RS16495 or UIG_RS08220 or UIG_RS04850. MetaNetX MNXR80876.
- Glycyl-L-methionine + Water ⇌ Glycine + L-methionine in the cytosol. Hydrolysis of Glycyl-L-methionine (EC 3.4.11.23), encoded by UIG_RS16495 or UIG_RS08220 or UIG_RS04850. MetaNetX MNXR63965.
- Glycyl-L-asparagine + Water ⇌ L-asparagine + Glycine in the cytosol. Hydrolysis of Glycyl-L-asparagine (EC 3.4.11.23), encoded by UIG_RS16495 or UIG_RS08220 or UIG_RS04850. MetaNetX MNXR63971.
- Glycyl-L-aspartate + Water ⇌ L-aspartate + Glycine in the cytosol. Hydrolysis of Glycyl-L-aspartate (EC 3.4.11.23), encoded by UIG_RS16495 or UIG_RS08220 or UIG_RS04850. MetaNetX MNXR63975.
- Glycyl-L-glutamine + Water ⇌ L-glutamine + Glycine in the cytosol. Hydrolysis of Glycyl-L-glutamine (EC 3.4.11.23), encoded by UIG_RS16495 or UIG_RS08220 or UIG_RS04850. MetaNetX MNXR63972.
- Glycyl-L-glutamate + Water ⇌ L-glutamate + Glycine in the cytosol. Hydrolysis of Glycyl-L-glutamate (EC 3.4.11.23), encoded by UIG_RS16495 or UIG_RS08220 or UIG_RS04850. MetaNetX MNXR63973.
- Glycylleucine + Water ⇌ Glycine + L-leucine in the cytosol. Hydrolysis of Glycylleucine (EC 3.4.11.2), encoded by UIG_RS16495 or UIG_RS08220 or UIG_RS04850. MetaNetX MNXR100349.
- Glycylphenylalanine + Water ⇌ Glycine + L-phenylalanine in the cytosol. Hydrolysis of Glycylphenylalanine (EC 3.4.11.2), encoded by UIG_RS16495 or UIG_RS08220 or UIG_RS04850. MetaNetX MNXR100357.
- Glycylproline + Water ⇌ Glycine + L-proline in the cytosol. Hydrolysis of Prolylglycine (EC 3.4.13.18), encoded by UIG_RS16495 or UIG_RS08220 or UIG_RS04850. MetaNetX MNXR100360.
- Glycyl-L-tyrosine + Water ⇌ Glycine + L-tyrosine in the cytosol. Hydrolysis of Glycyl-L-tyrosine (EC 3.4.11.23), encoded by UIG_RS16495 or UIG_RS08220 or UIG_RS04850. MetaNetX MNXR29607.
- Gly-Cys + Water → L-cysteine + Glycine in the cytosol. Gly-Cys aminopeptidase, encoded by UIG_RS16495 or UIG_RS08220 or UIG_RS04850. MetaNetX MNXR29604.